Croceibacter_0 (cgj-tang/MAMBO_MCMC_run): Tryptophan metabolism
Organism: an organism or community that the file does not name
5 reactions and 4 genes.
The model file names no subsystems; reactions are grouped by the subsystem or pathway that their identifiers have in BiGG, VMH, KEGG or MetaCyc, so a group may be only a fragment of its pathway.

reaction | equation | compartment | EC | gene rule | PMID
rxn01438_c0: L-Kynurenine,NADPH:oxygen oxidoreductase (3-hydroxylating) | NADPH + O2 + H+ + L-Kynurenine -> H2O + NADP + 3-Hydroxy-L-kynurenine | cytosol_0 | 1.14.13.9 | kb|g.381.peg.611 | -
rxn01930_c0: 3-Hydroxy-L-kynurenine hydrolase | H2O + 3-Hydroxy-L-kynurenine -> L-Alanine + H+ + 3-Hydroxyanthranilate | cytosol_0 | 3.7.1.3 | kb|g.381.peg.511 | -
rxn01927_c0: 3-Hydroxyanthranilate:oxygen 3,4-oxidoreductase (decyclizing) | O2 + 3-Hydroxyanthranilate -> H+ + 2-Amino-3-carboxymuconate semialdehyde | cytosol_0 | 1.13.11.6 | kb|g.381.peg.2287 | -
rxn02989_c0: rxn02989 | 2-Amino-3-carboxymuconate semialdehyde -> H2O + Quinolinate | cytosol_0 | - | kb|g.381.peg.2287 | -
rxn00478_c0: L-tryptophan:oxygen 2,3-oxidoreductase (decyclizing) | O2 + L-Tryptophan -> N-Formylkynurenine | cytosol_0 | 1.13.11.11, 1.13.11.52 | kb|g.381.peg.2629 | -